Fatty acid elongation in Fructilactobacillus fructivorans
Subsystem of Lactobacillus fructivorans DmCS_002 (Tjmoutinho/Lactobacillus), a genome-scale metabolic model of Fructilactobacillus fructivorans. It holds 13 reactions and 2 genes.
The model file names no subsystems; reactions are grouped by the subsystem or pathway that their identifiers have in BiGG, VMH, KEGG or MetaCyc, so a group may be only a fragment of its pathway.

reaction | equation | compartment | EC | gene rule | PMID
rxn03239_c: (S)-3-Hydroxyhexadecanoyl-CoA:NAD+ oxidoreductase | NAD + (S)-3-Hydroxyhexadecanoyl-CoA <-> NADH + H+ + 3-Oxopalmitoyl-CoA | cytosol | 1.1.1.211, 1.1.1.35 | 1614_._7_._peg_._825 or 1614_._7_._peg_._825 | -
rxn02804_c: myristoyl-CoA:acetylCoA C-myristoyltransferase | Acetyl-CoA + Myristoyl-CoA <-> CoA + 3-Oxopalmitoyl-CoA | cytosol | 2.3.1.155, 2.3.1.16 | 1614_._7_._peg_._4 | -
rxn03248_c: Hexanoyl-CoA:acetyl-CoA C-acyltransferase | Acetyl-CoA + Hexanoyl-CoA <-> CoA + 3-Oxooctanoyl-CoA | cytosol | 2.3.1.16 | 1614_._7_._peg_._4 | -
rxn03246_c: (S)-Hydroxyoctanoyl-CoA:NAD+ oxidoreductase | NAD + (S)-Hydroxyoctanoyl-CoA <-> NADH + H+ + 3-Oxooctanoyl-CoA | cytosol | 1.1.1.211, 1.1.1.35 | 1614_._7_._peg_._825 or 1614_._7_._peg_._825 | -
rxn06777_c: (S)-3-Hydroxytetradecanoyl-CoA:NAD+ oxidoreductase | NAD + (S)-3-Hydroxytetradecanoyl-CoA <-> NADH + H+ + 3-Oxotetradecanoyl-CoA | cytosol | 1.1.1.211, 1.1.1.35 | 1614_._7_._peg_._825 or 1614_._7_._peg_._825 | -
rxn06510_c: Lauroyl-CoA:acetyl-CoA C-acyltransferase | Acetyl-CoA + Lauroyl-CoA <-> CoA + 3-Oxotetradecanoyl-CoA | cytosol | 2.3.1.16 | 1614_._7_._peg_._4 | -
rxn03244_c: (S)-Hydroxydecanoyl-CoA:NAD+ oxidoreductase | NAD + (S)-Hydroxydecanoyl-CoA <-> NADH + H+ + 3-Oxodecanoyl-CoA | cytosol | 1.1.1.211, 1.1.1.35 | 1614_._7_._peg_._825 or 1614_._7_._peg_._825 | -
rxn02680_c: Octanoyl-CoA:acetyl-CoA C-acyltransferase | Acetyl-CoA + Octanoyl-CoA <-> CoA + 3-Oxodecanoyl-CoA | cytosol | 2.3.1.16 | 1614_._7_._peg_._4 | -
rxn03243_c: Decanoyl-CoA:acetyl-CoA C-acyltransferase | Acetyl-CoA + Decanoyl-CoA <-> CoA + 3-Oxododecanoyl-CoA | cytosol | 2.3.1.16 | 1614_._7_._peg_._4 | -
rxn03242_c: (S)-3-Hydroxydodecanoyl-CoA:NAD+ oxidoreductase | NAD + (S)-3-Hydroxydodecanoyl-CoA <-> NADH + H+ + 3-Oxododecanoyl-CoA | cytosol | 1.1.1.211, 1.1.1.35 | 1614_._7_._peg_._825 or 1614_._7_._peg_._825 | -
rxn06037_c: (3S)-3-Hydroxyacyl-CoA:NAD+ oxidoreductase | NAD + (S)-3-Hydroxyacyl-CoA <-> NADH + H+ + 3-Oxoacyl-CoA | cytosol | 1.1.1.-, 1.1.1.211, 1.1.1.35 | 1614_._7_._peg_._825 | -
rxn03249_c: (S)-Hydroxyhexanoyl-CoA:NAD+ oxidoreductase | NAD + (S)-Hydroxyhexanoyl-CoA <-> NADH + H+ + 3-Oxohexanoyl-CoA | cytosol | 1.1.1.211, 1.1.1.35 | 1614_._7_._peg_._825 or 1614_._7_._peg_._825 | -
rxn00874_c: butanoyl-CoA:acetyl-CoA C-butanoyltransferase | Acetyl-CoA + Butyryl-CoA <-> CoA + 3-Oxohexanoyl-CoA | cytosol | 2.3.1.16, 2.3.1.9 | 1614_._7_._peg_._4 or 1614_._7_._peg_._4 | -